Gut microbiome atlas model msp_1049: Arginine and proline metabolism
Organism: [Clostridium] sp. CAG:451 (metagenomic species pangenome msp_1049)
8 reactions.
The model file names no subsystems; reactions are grouped by the subsystem or pathway that their identifiers have in BiGG, VMH, KEGG or MetaCyc, so a group may be only a fragment of its pathway.

1. Acetyl-CoA:L-glutamate N-acetyltransferase, EC 2.3.1.1
   Acetyl-CoA + L-Glutamate => CoA + H+ + N-Acetyl-L-glutamate  (cytosol)

2. N2-Acetyl-L-ornithine:L-glutamate N-acetyltransferase, EC 2.3.1.35
   L-Glutamate + N-Acetylornithine <=> Ornithine + N-Acetyl-L-glutamate  (cytosol)

3. L-Arginine carboxy-lyase, EC 4.1.1.19
   L-Arginine + H+ => CO2 + Agmatine  (cytosol)

4. Agmatine iminohydrolase, EC 3.5.3.12
   H2O + Agmatine => NH3 + N-Carbamoylputrescine  (cytosol)

5. N-Carbamoylputrescine amidohydrolase, EC 3.5.1.53
   H2O + 2 H+ + N-Carbamoylputrescine => CO2 + NH3 + Putrescine  (cytosol)

6. Acetyl-CoA:alkane-alpha,omega-diamine N-acetyltransferase, EC 2.3.1.57
   Acetyl-CoA + Putrescine => CoA + H+ + N-Acetylputrescine  (cytosol)

7. Creatinine iminohydrolase, EC 3.5.4.21
   H2O + H+ + Creatinine => NH3 + N-Methylhydantoin  (cytosol)

8. 4-Guanidinobutanamide amidohydrolase, EC 3.5.1.4
   H2O + 4-Guanidinobutanamide => NH3 + 4-Guanidinobutanoate  (cytosol)